Sulfur cycle - Xanthomonas citri subsp. citri 306
KEGG pathway xct01320
Organism: Xanthomonas citri subsp. citri 306 (Prokaryotes > Bacteria > other Gammaproteobacteria > Xanthomonas)
Derived from the reference map by orthology, which does not show that the pathway is active here.
Class: Pathway map

Assimilatory sulfate reduction, sulfate => H2S (module M00176, complete in this genome)
(1) Sulfate => Adenylyl sulfate. ATP + Sulfate <=> Diphosphate + Adenylyl sulfate (R00529, EC 2.7.7.4). Catalysed by bifunctional enzyme CysN/CysC: J151_03513; sulfate adenylyltransferase subunit 2: J151_03514.
(2) Adenylyl sulfate => 3'-Phosphoadenylyl sulfate. ATP + Adenylyl sulfate <=> ADP + 3'-Phosphoadenylyl sulfate (R00509, EC 2.7.1.25). Catalysed by bifunctional enzyme CysN/CysC: J151_03513.
(3) 3'-Phosphoadenylyl sulfate => Sulfite. Thioredoxin + 3'-Phosphoadenylyl sulfate <=> Thioredoxin disulfide + Sulfite + Adenosine 3',5'-bisphosphate (R02021, EC 1.8.4.8). Catalysed by phosphoadenosine phosphosulfate reductase: J151_03517.
(4) Sulfite => Hydrogen sulfide. Hydrogen sulfide + 3 NADP+ + 3 H2O <=> Sulfite + 3 NADPH + 3 H+ (R00858, EC 1.8.1.2). Catalysed by sulfite reductase (NADPH) flavoprotein alpha-component: J151_03133, J151_03515, J151_04214; sulfite reductase (NADPH) hemoprotein beta-component: J151_03516.

Further reactions
* Hydrogen sulfide => L-Cysteine. O-Acetyl-L-serine + Hydrogen sulfide <=> L-Cysteine + Acetate (R00897, EC 2.5.1.47). Catalysed by cysteine synthase: J151_03525.

Modules complete in this genome
* Assimilatory sulfate reduction, sulfate => H2S (M00176)
